Path2Models BMID000000141826: Tetracycline biosynthesis
Organism: Desulfotomaculum carboxydivorans (strain DSM 14880 / VKM B-2319 / CO-1-SRB)
1 reaction and 3 genes.
The model assigns no subsystems; reactions are grouped by the KEGG pathway of their KEGG reaction, so a group may be only a fragment of its pathway. Arrows are two-way because the pipeline did not curate directions.

reaction | equation | compartment | EC | gene rule | PMID
Acetyl-CoA:carbon-dioxide ligase (ADP-forming) | H(+) + malonyl-CoA(5-) + ADP + phosphate ⇌ acetyl-CoA(4-) + ATP + bicarbonate | intracellular | 6.4.1.2 | Desca_1698 or Desca_1699 or Desca_2116 | -

Genes: Desca_1698, Desca_1699, Desca_2116